# Cardiolipin Biosynthesis CL(a-13:0/a-25:0/i-17:0/i-24:0) (SMP0045149, PW046053)

Organism: Homo sapiens
Category: Disease

## Description
Cardiolipin (CL) is an important component of the inner mitochondrial membrane where it constitutes about 20% of the total lipid composition. It is essential for the optimal function of numerous enzymes that are involved in mitochondrial energy metabolism. (Wikipedia) Cardiolipin biosynthesis occurs mainly in the mitochondria, but there also exists an alternative synthesis route for CDP-diacylglycerol that takes place in the endoplasmic reticulum. This second route may supplement this pathway. All membrane-localized enzymes are coloured dark green in the image. First, dihydroxyacetone phosphate (or glycerone phosphate) from glycolysis is used by the cytosolic enzyme glycerol-3-phosphate dehydrogenase [NAD(+)] to synthesize sn-glycerol 3-phosphate. Second, the mitochondrial outer membrane enzyme glycerol-3-phosphate acyltransferase esterifies an acyl-group to the sn-1 position of sn-glycerol 3-phosphate to form 1-acyl-sn-glycerol 3-phosphate (lysophosphatidic acid or LPA). Third, the enzyme 1-acyl-sn-glycerol-3-phosphate acyltransferase converts LPA into phosphatidic acid (PA or 1,2-diacyl-sn-glycerol 3-phosphate) by esterifying an acyl-group to the sn-2 position of the glycerol backbone. PA is then transferred to the inner mitochondrial membrane to continue cardiolipin synthesis. Fourth, magnesium-dependent phosphatidate cytidylyltransferase catalyzes the conversion of PA into CDP-diacylglycerol. Fifth, CDP-diacylglycerol--glycerol-3-phosphate 3-phosphatidyltransferase synthesizes phosphatidylglycerophosphate (PGP). Sixth, phosphatidylglycerophosphatase and protein-tyrosine phosphatase dephosphorylates PGP to form phosphatidylglycerol (PG). Last, cardiolipin synthase catalyzes the synthesis of cardiolipin by transferring a phosphatidyl group from a second CDP-diacylglycerol to PG. It requires a divalent metal cation cofactor. Newly synthesized cardiolipins undergo remodeling, a process carried out by the enzyme tafazzin. A mutated tafazzin gene disrupts this post-synthetic remodeling and causes Barth syndrome (BTHS), an X-linked human disease (PMID: 16973164). BTHS patients seem to lack acyl specificity and consequently, many potential cardiolipin species can exist (PMID: 16226238).

## Proteins
Phosphatidate cytidylyltransferase 2 (CDS2, O95674); Cardiolipin synthase (CRLS1, Q9UJA2); CDP-diacylglycerol--glycerol-3-phosphate 3-phosphatidyltransferase, mitochondrial (PGS1, Q32NB8); Glycerol-3-phosphate acyltransferase 1, mitochondrial (GPAM, Q9HCL2); Glycerol-3-phosphate dehydrogenase [NAD(+)], cytoplasmic (GPD1, P21695); Phosphatidylglycerophosphatase and protein-tyrosine phosphatase 1 (PTPMT1, Q8WUK0); 1-acyl-sn-glycerol-3-phosphate acyltransferase epsilon (AGPAT5, Q9NUQ2)

## Metabolites
Anteisopentacosanoyl-CoA; Anteisotridecanoyl-CoA; CDP-DG(a-13:0/a-25:0); CDP-DG(i-17:0/i-24:0); CL(a-13:0/a-25:0/i-17:0/i-24:0); Coenzyme A; Cytidine monophosphate; Cytidine triphosphate; Dihydroxyacetone phosphate; Glycerol 3-phosphate; Hydrogen Ion; LPA(a-13:0/0:0); NAD; NADH; PA(a-13:0/a-25:0); PG(a-13:0/a-25:0); PGP(a-13:0/a-25:0); Phosphate; Pyrophosphate; Water

## Reactions and transport
1. NADH + Dihydroxyacetone phosphate + Hydrogen Ion => NAD + Glycerol 3-phosphate; catalyst: Glycerol-3-phosphate dehydrogenase [NAD(+)], cytoplasmic (GPD1)
2. Anteisotridecanoyl-CoA + Glycerol 3-phosphate => Coenzyme A + LPA(a-13:0/0:0); catalyst: Glycerol-3-phosphate acyltransferase 1, mitochondrial (GPAM)
3. Anteisopentacosanoyl-CoA + LPA(a-13:0/0:0) => Coenzyme A + PA(a-13:0/a-25:0); catalyst: 1-acyl-sn-glycerol-3-phosphate acyltransferase epsilon (AGPAT5)
4. Cytidine triphosphate + PA(a-13:0/a-25:0) => CDP-DG(a-13:0/a-25:0) + Pyrophosphate; catalyst: Phosphatidate cytidylyltransferase 2 (CDS2); EC 2.7.7.41
5. CDP-DG(a-13:0/a-25:0) + Glycerol 3-phosphate => PGP(a-13:0/a-25:0) + Cytidine monophosphate; catalyst: CDP-diacylglycerol--glycerol-3-phosphate 3-phosphatidyltransferase, mitochondrial (PGS1); EC 2.7.8.5
6. PGP(a-13:0/a-25:0) + Water => PG(a-13:0/a-25:0) + Phosphate; catalyst: Phosphatidylglycerophosphatase and protein-tyrosine phosphatase 1 (PTPMT1)
7. PG(a-13:0/a-25:0) + CDP-DG(i-17:0/i-24:0) => Cytidine monophosphate + CL(a-13:0/a-25:0/i-17:0/i-24:0); catalyst: Cardiolipin synthase (CRLS1)

## Linked pathways
Glycolysis via Dihydroxyacetone phosphate

## References
PMID 16678169, PMID 21173190, PMID 22409430, PMID 18238778, PMID 16460752, PMID 24549054, PMID 7772607, PMID 14702039, PMID 17974005